Biotin metabolism in Eubacterium plexicaudatum
Subsystem of 97253.0 (lanl/friendlyNets), a genome-scale metabolic model of Eubacterium plexicaudatum. It holds 4 reactions and 4 genes.
The model file names no subsystems; reactions are grouped by the subsystem or pathway that their identifiers have in BiGG, VMH, KEGG or MetaCyc, so a group may be only a fragment of its pathway.

reaction | equation | compartment | EC | gene rule | PMID
Biotin:CoA ligase (AMP-forming) | BIOT + ATP -> PPi + Biotinyl-5-AMP | cytosol | 6.2.1.11, 6.3.4.10, 6.3.4.11 | KAI4452223.1 or KAI4451169.1 | -
Biotinyl-5'-AMP:apo-[carboxylase] ligase (AMP-forming) | Biotinyl-5-AMP + Apo-[carboxylase] <-> AMP + H+ + Holo-[carboxylase] | cytosol | 6.3.4.10, 6.3.4.11, 6.3.4.15 | KAI4452223.1 or KAI4451169.1 | -
S-Adenosyl-L-methionine:8-amino-7-oxononanoate aminotransferase | 8-Amino-7-oxononanoate + S-Adenosyl-L-methionine <-> 7-8-Diaminononanoate + S-Adenosyl-4-methylthio-2-oxobutanoate | cytosol | 2.6.1.62 | KAI4452219.1 | -
7,8-Diaminononanoate:carbon-dioxide cyclo-ligase | ATP + CO2 + 7-8-Diaminononanoate -> Dethiobiotin + ADP + Phosphate + 3 H+ | cytosol | 6.3.3.3 | KAI4452220.1 | -